4-amino-2-methyl-5-diphosphomethylpyrimidine biosynthesis II in an organism or community that the file does not name
Subsystem of YL27 (AGStecher/OMM12-Resource), a genome-scale metabolic model of an organism or community that the file does not name. It holds 6 reactions and 1 gene.

reaction | equation | compartment | EC | gene rule | PMID
Pyridoxamine-5'-phosphate:oxygen oxidoreductase (deaminating) | H2O + O2 + Pyridoxamine phosphate => NH3 + H2O2 + Pyridoxal phosphate | cytosol | 1.4.3.5 | - | -
pyridoxine 5'-phosphate oxidase (anaerboic | NAD + Pyridoxine phosphate <=> H+ + NADH + Pyridoxal phosphate | cytosol | 1.4.3.5 | - | -
Pyridoxine 5-phosphate:oxygen oxidoreductase (deaminating) | O2 + Pyridoxine phosphate => H2O2 + Pyridoxal phosphate | cytosol | 1.4.3.5 | - | -
Pyridoxamine:oxygen oxidoreductase (deaminating) | H2O + O2 + PM => NH3 + H2O2 + Pyridoxal | cytosol | 1.4.3.5 | - | -
Pyridoxine:oxygen oxidoreductase (deaminating) | O2 + Pyridoxol => H2O2 + Pyridoxal | cytosol | 1.4.3.5 | - | -
ATP:4-amino-2-methyl-5-phosphomethylpyrimidine phosphotransferase | H+ + ATP + 4-Amino-5-phosphomethyl-2-methylpyrimidine <=> ADP + 4-Amino-2-methyl-5-diphosphomethylpyrimidine | cytosol | 2.7.4.7 | QQR09003_1 | -